# Cysteine and methionine metabolism - Wolbachia endosymbiont of Drosophila santomea
KEGG pathway wer00270
Organism: Wolbachia endosymbiont of Drosophila santomea (Prokaryotes > Bacteria > Alphaproteobacteria > Wolbachia)
Derived from the reference map by orthology, which does not show that the pathway is active here.
Class: Metabolism > Amino acid metabolism

Cysteine and methionine are sulfur-containing amino acids. Cysteine is synthesized from serine through different pathways in different organism groups. In bacteria and plants, cysteine is converted from serine (via acetylserine) by transfer of hydrogen sulfide. In animals, methionine-derived homocysteine is used as sulfur source and its condensation product with serine (cystathionine) is converted to cysteine. Cysteine is metabolized to pyruvate in multiple routes. Methionine is an essential amino acid, which animals cannot synthesize. In bacteria and plants, methionine is synthesized from aspartate. S-Adenosylmethionine (SAM), synthesized from methionine and ATP, is a methyl group donor in many important transfer reactions including DNA methylation for regulation of gene expression. SAM may also be used to regenerate methionine in the methionine salvage pathway.

[Reactions]
- L-Methionine => S-Adenosyl-L-methionine. Orthophosphate + Diphosphate + S-Adenosyl-L-methionine <=> ATP + L-Methionine + H2O (R00177, EC 2.5.1.6). Catalysed by S-adenosylmethionine synthetase: metK (wSan_01150).
- L-Aspartate => 4-Phospho-L-aspartate. ATP + L-Aspartate <=> ADP + 4-Phospho-L-aspartate (R00480, EC 2.7.2.4). Catalysed by aspartate kinase: lysC (wSan_06290).
- 4-Phospho-L-aspartate => L-Aspartate 4-semialdehyde. L-Aspartate 4-semialdehyde + Orthophosphate + NADP+ <=> 4-Phospho-L-aspartate + NADPH + H+ (R02291, EC 1.2.1.11). Catalysed by aspartate-semialdehyde dehydrogenase: asd (wSan_06240).
- L-Cystathionine => L-Homocysteine. L-Cystathionine + H2O <=> L-Homocysteine + Ammonia + Pyruvate (R01286, EC 4.4.1.13). Catalysed by cysteine-S-conjugate beta-lyase: metC (wSan_06740).
- (S)-2-Aminobutanoate => gamma-L-Glutamyl-L-2-aminobutyrate. ATP + L-Glutamate + (S)-2-Aminobutanoate <=> ADP + Orthophosphate + gamma-L-Glutamyl-L-2-aminobutyrate (R10993, EC 6.3.2.2). Catalysed by glutamate---cysteine ligase: wSan_08650.
- L-Cysteine <=> Pyruvate. L-Cysteine + H2O <=> Hydrogen sulfide + Pyruvate + Ammonia (R00782, EC 4.4.1.13). Catalysed by cysteine-S-conjugate beta-lyase: metC.
- 3-Sulfino-L-alanine => 3-Sulfinylpyruvate. 3-Sulfino-L-alanine + 2-Oxoglutarate <=> 3-Sulfinylpyruvate + L-Glutamate (R02619, EC 2.6.1.1). Catalysed by aspartate aminotransferase: aspC (wSan_07280).
- L-Cysteine <=> Mercaptopyruvate. L-Cysteine + 2-Oxoglutarate <=> Mercaptopyruvate + Glutamate (R00896, EC 2.6.1.1). Catalysed by aspartate aminotransferase: aspC.
- L-Cysteate <=> 3-Sulfopyruvate. L-Cysteate + 2-Oxoglutarate <=> 3-Sulfopyruvate + L-Glutamate (R02433, EC 2.6.1.1). Catalysed by aspartate aminotransferase: aspC.
- L-Cystine => Thiocysteine. L-Cystine + H2O <=> Pyruvate + Ammonia + Thiocysteine (R02408, EC 4.4.1.13). Catalysed by cysteine-S-conjugate beta-lyase: metC.
- (2R)-3-Sulfolactate <=> 3-Sulfopyruvate. (2R)-3-Sulfolactate + NAD+ <=> 3-Sulfopyruvate + NADH + H+ (R07136, EC 1.1.1.37). Catalysed by malate dehydrogenase: mdh (wSan_08080).

[Compounds on the reference map, across all species]
S-Adenosyl-L-methionine; S-Adenosyl-L-homocysteine; Pyruvate; L-Alanine; L-Aspartate; Glutathione; Sulfate; L-Serine; L-Methionine; Sulfite; L-Cysteine; 2-Oxobutanoate; L-Homocysteine; 5'-Methylthioadenosine; 3-Phospho-D-glycerate; L-Homoserine; Hydrogen sulfide; Methanethiol; L-Aspartate 4-semialdehyde; L-Cystine; L-Cysteate; 3-Sulfino-L-alanine; D-Cysteine; Mercaptopyruvate; O-Acetyl-L-serine; O-Phospho-L-serine; O-Acetyl-L-homoserine; O-Phospho-L-homoserine; O-Succinyl-L-homoserine; S-Adenosylmethioninamine; 4-Methylthio-2-oxobutanoic acid; 1-Aminocyclopropane-1-carboxylate; L-Homocystine; Thiocysteine; Dehydroalanine; L-Cystathionine; (S)-2-Aminobutanoate; L-Methionine S-oxide; 4-Phospho-L-aspartate; 5-Methylthio-D-ribose; N-Formylmethionine; 3-Phosphonooxypyruvate; S-Inosyl-L-homocysteine; S-Ribosyl-L-homocysteine; S-Methyl-5-thio-D-ribose 1-phosphate; S-Methyl-5-thio-D-ribulose 1-phosphate; Nicotianamine; Aminoacyl-L-methionine; S-Glutathionyl-L-cysteine; 3-Sulfinylpyruvate; 3-Sulfopyruvate; 3-Mercaptolactate; S-Sulfo-L-cysteine; Ethylene; 3-(Methylthio)propanoate; Sulfur dioxide; 1-Deoxy-D-xylulose 5-phosphate; HSO3-; (S)-3-Sulfolactate; (2R)-3-Sulfolactate; 1,2-Dihydroxy-5-(methylthio)pent-1-en-3-one; 2,3-Diketo-5-methylthiopentyl-1-phosphate; 2-Hydroxy-3-keto-5-methylthiopentenyl-1-phosphate; N-Acyl-L-homoserine lactone; 5'-S-Methyl-5'-thioinosine; gamma-L-Glutamyl-L-2-aminobutyrate; Ophthalmate; S-Methyl-1-thio-D-xylulose 5-phosphate

[Related pathways]
- Glycolysis / Gluconeogenesis; Alanine, aspartate and glutamate metabolism; Glycine, serine and threonine metabolism; Glutathione metabolism; Pyruvate metabolism; Propanoate metabolism; Pantothenate and CoA biosynthesis; Terpenoid backbone biosynthesis
